pcLactis_Model (pcLactis): Translation (part 28 of 52)
Organism: Lactococcus cremoris subsp. cremoris MG1363
2300 reactions and 6 genes.

reaction | equation | compartment | EC | gene rule | PMID
R_translation_elongation_TU1G1R_2636_llmg_2196 | 4 A_charged_in_tRNA_Ala_GCA_elongated + A_charged_in_tRNA_Ala_GCC_elongated + 4 A_charged_in_tRNA_Ala_GCG_elongated + 10 A_charged_in_tRNA_Ala_GCU_elongated + 2 C_charged_in_tRNA_Cys_UGC_elongated + 2 C_charged_in_tRNA_Cys_UGU_elongated + 6 D_charged_in_tRNA_Asp_GAC_elongated + 18 D_charged_in_tRNA_Asp_GAU_elongated + 27 E_charged_in_tRNA_Glu_GAA_elongated + 4 E_charged_in_tRNA_Glu_GAG_elongated + 7 F_charged_in_tRNA_Phe_UUC_elongated + 10 F_charged_in_tRNA_Phe_UUU_elongated + 10 G_charged_in_tRNA_Gly_GGA_elongated + 3 G_charged_in_tRNA_Gly_GGC_elongated + 3 G_charged_in_tRNA_Gly_GGG_elongated + 13 G_charged_in_tRNA_Gly_GGU_elongated + 2 H_charged_in_tRNA_His_CAC_elongated + 8 H_charged_in_tRNA_His_CAU_elongated + 4 I_charged_in_tRNA_Ile_AUC_elongated + 14 I_charged_in_tRNA_Ile_AUU_elongated + 21 K_charged_in_tRNA_Lys_AAA_elongated + K_charged_in_tRNA_Lys_AAG_elongated + 2 L_charged_in_tRNA_Leu_CUA_elongated + 3 L_charged_in_tRNA_Leu_CUC_elongated + 13 L_charged_in_tRNA_Leu_CUU_elongated + 8 L_charged_in_tRNA_Leu_UUA_elongated + 7 L_charged_in_tRNA_Leu_UUG_elongated + 15 charged_in_tRNA_Met_AUG_elongated + 6 N_charged_in_tRNA_Asn_AAC_elongated + 7 N_charged_in_tRNA_Asn_AAU_elongated + 6 P_charged_in_tRNA_Pro_CCA_elongated + 4 P_charged_in_tRNA_Pro_CCU_elongated + 12 Q_charged_in_tRNA_Gln_CAA_elongated + Q_charged_in_tRNA_Gln_CAG_elongated + 2 R_charged_in_tRNA_Arg_AGA_elongated + 2 R_charged_in_tRNA_Arg_CGA_elongated + 4 R_charged_in_tRNA_Arg_CGC_elongated + 2 R_charged_in_tRNA_Arg_CGG_elongated + 11 R_charged_in_tRNA_Arg_CGU_elongated + 3 S_charged_in_tRNA_Ser_AGU_elongated + 2 S_charged_in_tRNA_Ser_UCA_elongated + 9 S_charged_in_tRNA_Ser_UCU_elongated + 7 T_charged_in_tRNA_Thr_ACA_elongated + 3 T_charged_in_tRNA_Thr_ACC_elongated + 2 T_charged_in_tRNA_Thr_ACG_elongated + 9 T_charged_in_tRNA_Thr_ACU_elongated + 4 V_charged_in_tRNA_Val_GUA_elongated + 4 V_charged_in_tRNA_Val_GUC_elongated + V_charged_in_tRNA_Val_GUG_elongated + 10 V_charged_in_tRNA_Val_GUU_elongated + 2 W_charged_in_tRNA_Trp_UGG_elongated + 9 Y_charged_in_tRNA_Tyr_UAU_elongated + TU1G1R_2636_llmg_2196_initiated => 344 H2O + TU1G1R_2636_llmg_2196_elongated | cytosol | - | ribosome_70S_c | -
R_translation_termination_TU1G1R_2636_llmg_2196 | H2O + GTP C10H12N5O14P3 + TU1G1R_2636_llmg_2196_elongated => H+ + Phosphate + GDP C10H12N5O11P2 + llmg_2196_nascent | cytosol | - | RFRrf_UGA_Enzyme_c | -
R_translation_elongation_TU1G1R_2638_llmg_2197 | A_charged_in_tRNA_Ala_GCA_elongated + 5 A_charged_in_tRNA_Ala_GCU_elongated + C_charged_in_tRNA_Cys_UGU_elongated + 2 D_charged_in_tRNA_Asp_GAC_elongated + 7 D_charged_in_tRNA_Asp_GAU_elongated + 13 E_charged_in_tRNA_Glu_GAA_elongated + 3 E_charged_in_tRNA_Glu_GAG_elongated + 3 F_charged_in_tRNA_Phe_UUC_elongated + 7 F_charged_in_tRNA_Phe_UUU_elongated + 6 G_charged_in_tRNA_Gly_GGA_elongated + 2 G_charged_in_tRNA_Gly_GGC_elongated + 2 G_charged_in_tRNA_Gly_GGU_elongated + 3 H_charged_in_tRNA_His_CAC_elongated + 2 H_charged_in_tRNA_His_CAU_elongated + 4 I_charged_in_tRNA_Ile_AUC_elongated + 6 I_charged_in_tRNA_Ile_AUU_elongated + 11 K_charged_in_tRNA_Lys_AAA_elongated + K_charged_in_tRNA_Lys_AAG_elongated + L_charged_in_tRNA_Leu_CUU_elongated + 4 L_charged_in_tRNA_Leu_UUA_elongated + 3 L_charged_in_tRNA_Leu_UUG_elongated + 5 charged_in_tRNA_Met_AUG_elongated + 2 N_charged_in_tRNA_Asn_AAC_elongated + 7 N_charged_in_tRNA_Asn_AAU_elongated + 4 P_charged_in_tRNA_Pro_CCA_elongated + 2 P_charged_in_tRNA_Pro_CCU_elongated + 2 Q_charged_in_tRNA_Gln_CAA_elongated + 3 R_charged_in_tRNA_Arg_CGU_elongated + 2 S_charged_in_tRNA_Ser_UCA_elongated + 3 T_charged_in_tRNA_Thr_ACA_elongated + T_charged_in_tRNA_Thr_ACC_elongated + 7 T_charged_in_tRNA_Thr_ACU_elongated + 2 V_charged_in_tRNA_Val_GUC_elongated + 3 V_charged_in_tRNA_Val_GUG_elongated + 7 V_charged_in_tRNA_Val_GUU_elongated + 4 W_charged_in_tRNA_Trp_UGG_elongated + Y_charged_in_tRNA_Tyr_UAC_elongated + 8 Y_charged_in_tRNA_Tyr_UAU_elongated + TU1G1R_2638_llmg_2197_initiated => 150 H2O + TU1G1R_2638_llmg_2197_elongated | cytosol | - | ribosome_70S_c | -
R_translation_termination_TU1G1R_2638_llmg_2197 | H2O + GTP C10H12N5O14P3 + TU1G1R_2638_llmg_2197_elongated => H+ + Phosphate + GDP C10H12N5O11P2 + llmg_2197_nascent | cytosol | - | RFRrf_UAA_UAG_Enzyme_c | -
R_translation_elongation_TU1G1R_2642_llmg_2199 | 9 A_charged_in_tRNA_Ala_GCA_elongated + 6 A_charged_in_tRNA_Ala_GCC_elongated + 3 A_charged_in_tRNA_Ala_GCG_elongated + 16 A_charged_in_tRNA_Ala_GCU_elongated + 8 D_charged_in_tRNA_Asp_GAC_elongated + 28 D_charged_in_tRNA_Asp_GAU_elongated + 23 E_charged_in_tRNA_Glu_GAA_elongated + E_charged_in_tRNA_Glu_GAG_elongated + 4 F_charged_in_tRNA_Phe_UUC_elongated + 16 F_charged_in_tRNA_Phe_UUU_elongated + 16 G_charged_in_tRNA_Gly_GGA_elongated + 3 G_charged_in_tRNA_Gly_GGC_elongated + 5 G_charged_in_tRNA_Gly_GGG_elongated + 15 G_charged_in_tRNA_Gly_GGU_elongated + H_charged_in_tRNA_His_CAC_elongated + 3 H_charged_in_tRNA_His_CAU_elongated + 5 I_charged_in_tRNA_Ile_AUA_elongated + 5 I_charged_in_tRNA_Ile_AUC_elongated + 22 I_charged_in_tRNA_Ile_AUU_elongated + 34 K_charged_in_tRNA_Lys_AAA_elongated + 8 K_charged_in_tRNA_Lys_AAG_elongated + L_charged_in_tRNA_Leu_CUA_elongated + 4 L_charged_in_tRNA_Leu_CUC_elongated + L_charged_in_tRNA_Leu_CUG_elongated + 4 L_charged_in_tRNA_Leu_CUU_elongated + 16 L_charged_in_tRNA_Leu_UUA_elongated + 3 L_charged_in_tRNA_Leu_UUG_elongated + 6 charged_in_tRNA_Met_AUG_elongated + 6 N_charged_in_tRNA_Asn_AAC_elongated + 36 N_charged_in_tRNA_Asn_AAU_elongated + 7 P_charged_in_tRNA_Pro_CCA_elongated + 5 P_charged_in_tRNA_Pro_CCC_elongated + P_charged_in_tRNA_Pro_CCG_elongated + 7 P_charged_in_tRNA_Pro_CCU_elongated + 15 Q_charged_in_tRNA_Gln_CAA_elongated + 3 Q_charged_in_tRNA_Gln_CAG_elongated + R_charged_in_tRNA_Arg_AGA_elongated + 3 R_charged_in_tRNA_Arg_CGA_elongated + R_charged_in_tRNA_Arg_CGC_elongated + 5 R_charged_in_tRNA_Arg_CGU_elongated + 3 S_charged_in_tRNA_Ser_AGC_elongated + 6 S_charged_in_tRNA_Ser_AGU_elongated + 11 S_charged_in_tRNA_Ser_UCA_elongated + 4 S_charged_in_tRNA_Ser_UCC_elongated + S_charged_in_tRNA_Ser_UCG_elongated + 10 S_charged_in_tRNA_Ser_UCU_elongated + 14 T_charged_in_tRNA_Thr_ACA_elongated + T_charged_in_tRNA_Thr_ACC_elongated + 3 T_charged_in_tRNA_Thr_ACG_elongated + 19 T_charged_in_tRNA_Thr_ACU_elongated + 9 V_charged_in_tRNA_Val_GUA_elongated + 5 V_charged_in_tRNA_Val_GUC_elongated + 4 V_charged_in_tRNA_Val_GUG_elongated + 13 V_charged_in_tRNA_Val_GUU_elongated + 10 W_charged_in_tRNA_Trp_UGG_elongated + 8 Y_charged_in_tRNA_Tyr_UAC_elongated + 14 Y_charged_in_tRNA_Tyr_UAU_elongated + TU1G1R_2642_llmg_2199_initiated => 491 H2O + TU1G1R_2642_llmg_2199_elongated | cytosol | - | ribosome_70S_c | -
R_translation_termination_TU1G1R_2642_llmg_2199 | H2O + GTP C10H12N5O14P3 + TU1G1R_2642_llmg_2199_elongated => H+ + Phosphate + GDP C10H12N5O11P2 + llmg_2199_nascent | cytosol | - | RFRrf_UAA_UAG_Enzyme_c | -
R_translation_elongation_TU1G1R_2644_llmg_2201 | 10 A_charged_in_tRNA_Ala_GCA_elongated + 5 A_charged_in_tRNA_Ala_GCC_elongated + A_charged_in_tRNA_Ala_GCG_elongated + 7 A_charged_in_tRNA_Ala_GCU_elongated + C_charged_in_tRNA_Cys_UGC_elongated + 3 C_charged_in_tRNA_Cys_UGU_elongated + 10 D_charged_in_tRNA_Asp_GAC_elongated + 12 D_charged_in_tRNA_Asp_GAU_elongated + 35 E_charged_in_tRNA_Glu_GAA_elongated + 3 E_charged_in_tRNA_Glu_GAG_elongated + 7 F_charged_in_tRNA_Phe_UUC_elongated + 8 F_charged_in_tRNA_Phe_UUU_elongated + 13 G_charged_in_tRNA_Gly_GGA_elongated + 3 G_charged_in_tRNA_Gly_GGC_elongated + 8 G_charged_in_tRNA_Gly_GGG_elongated + 20 G_charged_in_tRNA_Gly_GGU_elongated + 4 H_charged_in_tRNA_His_CAC_elongated + 4 H_charged_in_tRNA_His_CAU_elongated + I_charged_in_tRNA_Ile_AUA_elongated + 10 I_charged_in_tRNA_Ile_AUC_elongated + 20 I_charged_in_tRNA_Ile_AUU_elongated + 23 K_charged_in_tRNA_Lys_AAA_elongated + 4 K_charged_in_tRNA_Lys_AAG_elongated + L_charged_in_tRNA_Leu_CUA_elongated + 2 L_charged_in_tRNA_Leu_CUC_elongated + L_charged_in_tRNA_Leu_CUG_elongated + 14 L_charged_in_tRNA_Leu_CUU_elongated + 8 L_charged_in_tRNA_Leu_UUA_elongated + 5 L_charged_in_tRNA_Leu_UUG_elongated + 4 charged_in_tRNA_Met_AUG_elongated + 9 N_charged_in_tRNA_Asn_AAC_elongated + 6 N_charged_in_tRNA_Asn_AAU_elongated + 14 P_charged_in_tRNA_Pro_CCA_elongated + P_charged_in_tRNA_Pro_CCG_elongated + 3 P_charged_in_tRNA_Pro_CCU_elongated + 10 Q_charged_in_tRNA_Gln_CAA_elongated + 2 R_charged_in_tRNA_Arg_CGC_elongated + 21 R_charged_in_tRNA_Arg_CGU_elongated + 2 S_charged_in_tRNA_Ser_AGC_elongated + 2 S_charged_in_tRNA_Ser_AGU_elongated + 18 S_charged_in_tRNA_Ser_UCA_elongated + S_charged_in_tRNA_Ser_UCC_elongated + S_charged_in_tRNA_Ser_UCG_elongated + 5 S_charged_in_tRNA_Ser_UCU_elongated + 10 T_charged_in_tRNA_Thr_ACA_elongated + 3 T_charged_in_tRNA_Thr_ACC_elongated + T_charged_in_tRNA_Thr_ACG_elongated + 9 T_charged_in_tRNA_Thr_ACU_elongated + 12 V_charged_in_tRNA_Val_GUA_elongated + 8 V_charged_in_tRNA_Val_GUC_elongated + 2 V_charged_in_tRNA_Val_GUG_elongated + 22 V_charged_in_tRNA_Val_GUU_elongated + 4 W_charged_in_tRNA_Trp_UGG_elongated + 3 Y_charged_in_tRNA_Tyr_UAC_elongated + 13 Y_charged_in_tRNA_Tyr_UAU_elongated + TU1G1R_2644_llmg_2201_initiated => 429 H2O + TU1G1R_2644_llmg_2201_elongated | cytosol | - | ribosome_70S_c | -
R_translation_termination_TU1G1R_2644_llmg_2201 | H2O + GTP C10H12N5O14P3 + TU1G1R_2644_llmg_2201_elongated => H+ + Phosphate + GDP C10H12N5O11P2 + llmg_2201_nascent | cytosol | - | RFRrf_UAA_UAG_Enzyme_c | -
R_translation_elongation_TU1G1R_2658_llmg_2209 | 14 A_charged_in_tRNA_Ala_GCA_elongated + 7 A_charged_in_tRNA_Ala_GCC_elongated + 2 A_charged_in_tRNA_Ala_GCG_elongated + 16 A_charged_in_tRNA_Ala_GCU_elongated + C_charged_in_tRNA_Cys_UGC_elongated + 6 D_charged_in_tRNA_Asp_GAC_elongated + 13 D_charged_in_tRNA_Asp_GAU_elongated + 24 E_charged_in_tRNA_Glu_GAA_elongated + E_charged_in_tRNA_Glu_GAG_elongated + 2 F_charged_in_tRNA_Phe_UUC_elongated + 6 F_charged_in_tRNA_Phe_UUU_elongated + 12 G_charged_in_tRNA_Gly_GGA_elongated + 4 G_charged_in_tRNA_Gly_GGC_elongated + G_charged_in_tRNA_Gly_GGG_elongated + 7 G_charged_in_tRNA_Gly_GGU_elongated + 3 H_charged_in_tRNA_His_CAC_elongated + 6 H_charged_in_tRNA_His_CAU_elongated + I_charged_in_tRNA_Ile_AUA_elongated + 7 I_charged_in_tRNA_Ile_AUC_elongated + 17 I_charged_in_tRNA_Ile_AUU_elongated + 25 K_charged_in_tRNA_Lys_AAA_elongated + 3 K_charged_in_tRNA_Lys_AAG_elongated + L_charged_in_tRNA_Leu_CUA_elongated + 2 L_charged_in_tRNA_Leu_CUC_elongated + 2 L_charged_in_tRNA_Leu_CUG_elongated + 11 L_charged_in_tRNA_Leu_CUU_elongated + 3 L_charged_in_tRNA_Leu_UUA_elongated + 6 L_charged_in_tRNA_Leu_UUG_elongated + 12 charged_in_tRNA_Met_AUG_elongated + 4 N_charged_in_tRNA_Asn_AAC_elongated + 13 N_charged_in_tRNA_Asn_AAU_elongated + 5 P_charged_in_tRNA_Pro_CCA_elongated + 3 P_charged_in_tRNA_Pro_CCG_elongated + 3 P_charged_in_tRNA_Pro_CCU_elongated + 5 Q_charged_in_tRNA_Gln_CAA_elongated + Q_charged_in_tRNA_Gln_CAG_elongated + R_charged_in_tRNA_Arg_AGA_elongated + 3 R_charged_in_tRNA_Arg_CGA_elongated + R_charged_in_tRNA_Arg_CGC_elongated + R_charged_in_tRNA_Arg_CGG_elongated + 7 R_charged_in_tRNA_Arg_CGU_elongated + S_charged_in_tRNA_Ser_AGC_elongated + 3 S_charged_in_tRNA_Ser_AGU_elongated + 2 S_charged_in_tRNA_Ser_UCA_elongated + S_charged_in_tRNA_Ser_UCC_elongated + 2 S_charged_in_tRNA_Ser_UCG_elongated + 3 S_charged_in_tRNA_Ser_UCU_elongated + 9 T_charged_in_tRNA_Thr_ACA_elongated + T_charged_in_tRNA_Thr_ACC_elongated + T_charged_in_tRNA_Thr_ACG_elongated + 9 T_charged_in_tRNA_Thr_ACU_elongated + 7 V_charged_in_tRNA_Val_GUA_elongated + 7 V_charged_in_tRNA_Val_GUC_elongated + 3 V_charged_in_tRNA_Val_GUG_elongated + 11 V_charged_in_tRNA_Val_GUU_elongated + 5 W_charged_in_tRNA_Trp_UGG_elongated + 5 Y_charged_in_tRNA_Tyr_UAC_elongated + Y_charged_in_tRNA_Tyr_UAU_elongated + TU1G1R_2658_llmg_2209_initiated => 333 H2O + TU1G1R_2658_llmg_2209_elongated | cytosol | - | ribosome_70S_c | -
R_translation_termination_TU1G1R_2658_llmg_2209 | H2O + GTP C10H12N5O14P3 + TU1G1R_2658_llmg_2209_elongated => H+ + Phosphate + GDP C10H12N5O11P2 + llmg_2209_nascent | cytosol | - | RFRrf_UAA_UAG_Enzyme_c | -
R_translation_elongation_TU1G1R_2668_llmg_2215 | 9 A_charged_in_tRNA_Ala_GCA_elongated + 8 A_charged_in_tRNA_Ala_GCC_elongated + 8 A_charged_in_tRNA_Ala_GCG_elongated + 23 A_charged_in_tRNA_Ala_GCU_elongated + C_charged_in_tRNA_Cys_UGU_elongated + 16 D_charged_in_tRNA_Asp_GAC_elongated + 31 D_charged_in_tRNA_Asp_GAU_elongated + 48 E_charged_in_tRNA_Glu_GAA_elongated + 2 E_charged_in_tRNA_Glu_GAG_elongated + 15 F_charged_in_tRNA_Phe_UUC_elongated + 16 F_charged_in_tRNA_Phe_UUU_elongated + 11 G_charged_in_tRNA_Gly_GGA_elongated + 6 G_charged_in_tRNA_Gly_GGC_elongated + G_charged_in_tRNA_Gly_GGG_elongated + 20 G_charged_in_tRNA_Gly_GGU_elongated + H_charged_in_tRNA_His_CAC_elongated + 5 H_charged_in_tRNA_His_CAU_elongated + I_charged_in_tRNA_Ile_AUA_elongated + 7 I_charged_in_tRNA_Ile_AUC_elongated + 22 I_charged_in_tRNA_Ile_AUU_elongated + 44 K_charged_in_tRNA_Lys_AAA_elongated + 2 K_charged_in_tRNA_Lys_AAG_elongated + L_charged_in_tRNA_Leu_CUA_elongated + 5 L_charged_in_tRNA_Leu_CUG_elongated + 25 L_charged_in_tRNA_Leu_CUU_elongated + 15 L_charged_in_tRNA_Leu_UUA_elongated + 18 L_charged_in_tRNA_Leu_UUG_elongated + 12 charged_in_tRNA_Met_AUG_elongated + 5 N_charged_in_tRNA_Asn_AAC_elongated + 19 N_charged_in_tRNA_Asn_AAU_elongated + 14 P_charged_in_tRNA_Pro_CCA_elongated + P_charged_in_tRNA_Pro_CCG_elongated + 5 P_charged_in_tRNA_Pro_CCU_elongated + 17 Q_charged_in_tRNA_Gln_CAA_elongated + 3 Q_charged_in_tRNA_Gln_CAG_elongated + 2 R_charged_in_tRNA_Arg_AGA_elongated + 2 R_charged_in_tRNA_Arg_CGA_elongated + R_charged_in_tRNA_Arg_CGC_elongated + R_charged_in_tRNA_Arg_CGG_elongated + 26 R_charged_in_tRNA_Arg_CGU_elongated + 2 S_charged_in_tRNA_Ser_AGC_elongated + 4 S_charged_in_tRNA_Ser_AGU_elongated + 8 S_charged_in_tRNA_Ser_UCA_elongated + 13 S_charged_in_tRNA_Ser_UCU_elongated + 17 T_charged_in_tRNA_Thr_ACA_elongated + 2 T_charged_in_tRNA_Thr_ACC_elongated + 4 T_charged_in_tRNA_Thr_ACG_elongated + 11 T_charged_in_tRNA_Thr_ACU_elongated + 7 V_charged_in_tRNA_Val_GUA_elongated + 11 V_charged_in_tRNA_Val_GUC_elongated + 6 V_charged_in_tRNA_Val_GUG_elongated + 14 V_charged_in_tRNA_Val_GUU_elongated + 5 W_charged_in_tRNA_Trp_UGG_elongated + 5 Y_charged_in_tRNA_Tyr_UAC_elongated + 11 Y_charged_in_tRNA_Tyr_UAU_elongated + TU1G1R_2668_llmg_2215_initiated => 589 H2O + TU1G1R_2668_llmg_2215_elongated | cytosol | - | ribosome_70S_c | -
R_translation_termination_TU1G1R_2668_llmg_2215 | H2O + GTP C10H12N5O14P3 + TU1G1R_2668_llmg_2215_elongated => H+ + Phosphate + GDP C10H12N5O11P2 + llmg_2215_nascent | cytosol | - | RFRrf_UAA_UAG_Enzyme_c | -
R_translation_elongation_TU1G1R_2668_llmg_2217 | 8 A_charged_in_tRNA_Ala_GCA_elongated + 11 A_charged_in_tRNA_Ala_GCC_elongated + 4 A_charged_in_tRNA_Ala_GCG_elongated + 14 A_charged_in_tRNA_Ala_GCU_elongated + C_charged_in_tRNA_Cys_UGC_elongated + C_charged_in_tRNA_Cys_UGU_elongated + 4 D_charged_in_tRNA_Asp_GAC_elongated + 20 D_charged_in_tRNA_Asp_GAU_elongated + 41 E_charged_in_tRNA_Glu_GAA_elongated + 7 E_charged_in_tRNA_Glu_GAG_elongated + 7 F_charged_in_tRNA_Phe_UUC_elongated + 16 F_charged_in_tRNA_Phe_UUU_elongated + 9 G_charged_in_tRNA_Gly_GGA_elongated + 3 G_charged_in_tRNA_Gly_GGC_elongated + 2 G_charged_in_tRNA_Gly_GGG_elongated + 13 G_charged_in_tRNA_Gly_GGU_elongated + 2 H_charged_in_tRNA_His_CAC_elongated + 2 H_charged_in_tRNA_His_CAU_elongated + I_charged_in_tRNA_Ile_AUA_elongated + 7 I_charged_in_tRNA_Ile_AUC_elongated + 20 I_charged_in_tRNA_Ile_AUU_elongated + 26 K_charged_in_tRNA_Lys_AAA_elongated + 2 K_charged_in_tRNA_Lys_AAG_elongated + 3 L_charged_in_tRNA_Leu_CUA_elongated + 6 L_charged_in_tRNA_Leu_CUC_elongated + 10 L_charged_in_tRNA_Leu_CUU_elongated + 12 L_charged_in_tRNA_Leu_UUA_elongated + 10 L_charged_in_tRNA_Leu_UUG_elongated + 8 charged_in_tRNA_Met_AUG_elongated + 4 N_charged_in_tRNA_Asn_AAC_elongated + 15 N_charged_in_tRNA_Asn_AAU_elongated + 11 P_charged_in_tRNA_Pro_CCA_elongated + P_charged_in_tRNA_Pro_CCG_elongated + 4 P_charged_in_tRNA_Pro_CCU_elongated + 14 Q_charged_in_tRNA_Gln_CAA_elongated + Q_charged_in_tRNA_Gln_CAG_elongated + R_charged_in_tRNA_Arg_AGA_elongated + 2 R_charged_in_tRNA_Arg_CGA_elongated + 2 R_charged_in_tRNA_Arg_CGC_elongated + 20 R_charged_in_tRNA_Arg_CGU_elongated + 3 S_charged_in_tRNA_Ser_AGC_elongated + 4 S_charged_in_tRNA_Ser_AGU_elongated + 7 S_charged_in_tRNA_Ser_UCA_elongated + S_charged_in_tRNA_Ser_UCG_elongated + S_charged_in_tRNA_Ser_UCU_elongated + 10 T_charged_in_tRNA_Thr_ACA_elongated + 3 T_charged_in_tRNA_Thr_ACC_elongated + T_charged_in_tRNA_Thr_ACG_elongated + 9 T_charged_in_tRNA_Thr_ACU_elongated + 8 V_charged_in_tRNA_Val_GUA_elongated + V_charged_in_tRNA_Val_GUC_elongated + 5 V_charged_in_tRNA_Val_GUG_elongated + 10 V_charged_in_tRNA_Val_GUU_elongated + 2 W_charged_in_tRNA_Trp_UGG_elongated + 3 Y_charged_in_tRNA_Tyr_UAC_elongated + 16 Y_charged_in_tRNA_Tyr_UAU_elongated + TU1G1R_2668_llmg_2217_initiated => 429 H2O + TU1G1R_2668_llmg_2217_elongated | cytosol | - | ribosome_70S_c | -
R_translation_termination_TU1G1R_2668_llmg_2217 | H2O + GTP C10H12N5O14P3 + TU1G1R_2668_llmg_2217_elongated => H+ + Phosphate + GDP C10H12N5O11P2 + llmg_2217_nascent | cytosol | - | RFRrf_UAA_UAG_Enzyme_c | -
R_translation_elongation_TU1G1R_2678_llmg_2224 | 5 A_charged_in_tRNA_Ala_GCA_elongated + 4 A_charged_in_tRNA_Ala_GCC_elongated + 3 A_charged_in_tRNA_Ala_GCG_elongated + 7 A_charged_in_tRNA_Ala_GCU_elongated + C_charged_in_tRNA_Cys_UGC_elongated + C_charged_in_tRNA_Cys_UGU_elongated + 4 D_charged_in_tRNA_Asp_GAC_elongated + 3 D_charged_in_tRNA_Asp_GAU_elongated + 2 E_charged_in_tRNA_Glu_GAA_elongated + 3 F_charged_in_tRNA_Phe_UUC_elongated + 14 F_charged_in_tRNA_Phe_UUU_elongated + 5 G_charged_in_tRNA_Gly_GGA_elongated + 3 G_charged_in_tRNA_Gly_GGC_elongated + 4 G_charged_in_tRNA_Gly_GGU_elongated + H_charged_in_tRNA_His_CAC_elongated + 3 H_charged_in_tRNA_His_CAU_elongated + I_charged_in_tRNA_Ile_AUA_elongated + 5 I_charged_in_tRNA_Ile_AUC_elongated + 9 I_charged_in_tRNA_Ile_AUU_elongated + 7 K_charged_in_tRNA_Lys_AAA_elongated + K_charged_in_tRNA_Lys_AAG_elongated + L_charged_in_tRNA_Leu_CUA_elongated + 8 L_charged_in_tRNA_Leu_CUU_elongated + 9 L_charged_in_tRNA_Leu_UUA_elongated + L_charged_in_tRNA_Leu_UUG_elongated + 10 charged_in_tRNA_Met_AUG_elongated + 3 N_charged_in_tRNA_Asn_AAC_elongated + 4 N_charged_in_tRNA_Asn_AAU_elongated + 3 P_charged_in_tRNA_Pro_CCA_elongated + P_charged_in_tRNA_Pro_CCG_elongated + 3 P_charged_in_tRNA_Pro_CCU_elongated + 5 Q_charged_in_tRNA_Gln_CAA_elongated + 2 Q_charged_in_tRNA_Gln_CAG_elongated + R_charged_in_tRNA_Arg_AGA_elongated + R_charged_in_tRNA_Arg_AGG_elongated + R_charged_in_tRNA_Arg_CGC_elongated + 2 R_charged_in_tRNA_Arg_CGU_elongated + 2 S_charged_in_tRNA_Ser_AGC_elongated + 2 S_charged_in_tRNA_Ser_AGU_elongated + S_charged_in_tRNA_Ser_UCA_elongated + S_charged_in_tRNA_Ser_UCC_elongated + S_charged_in_tRNA_Ser_UCU_elongated + 4 T_charged_in_tRNA_Thr_ACA_elongated + T_charged_in_tRNA_Thr_ACC_elongated + T_charged_in_tRNA_Thr_ACG_elongated + T_charged_in_tRNA_Thr_ACU_elongated + V_charged_in_tRNA_Val_GUA_elongated + 7 V_charged_in_tRNA_Val_GUC_elongated + 2 V_charged_in_tRNA_Val_GUG_elongated + 13 V_charged_in_tRNA_Val_GUU_elongated + 4 W_charged_in_tRNA_Trp_UGG_elongated + Y_charged_in_tRNA_Tyr_UAC_elongated + 6 Y_charged_in_tRNA_Tyr_UAU_elongated + TU1G1R_2678_llmg_2224_initiated => 189 H2O + TU1G1R_2678_llmg_2224_elongated | cytosol | - | ribosome_70S_c | -
R_translation_termination_TU1G1R_2678_llmg_2224 | H2O + GTP C10H12N5O14P3 + TU1G1R_2678_llmg_2224_elongated => H+ + Phosphate + GDP C10H12N5O11P2 + llmg_2224_nascent | cytosol | - | RFRrf_UAA_UAG_Enzyme_c | -
R_translation_elongation_TU1G1R_2688_llmg_2233 | 7 A_charged_in_tRNA_Ala_GCA_elongated + 4 A_charged_in_tRNA_Ala_GCC_elongated + 2 A_charged_in_tRNA_Ala_GCG_elongated + 9 A_charged_in_tRNA_Ala_GCU_elongated + C_charged_in_tRNA_Cys_UGC_elongated + C_charged_in_tRNA_Cys_UGU_elongated + 3 D_charged_in_tRNA_Asp_GAC_elongated + 16 D_charged_in_tRNA_Asp_GAU_elongated + 25 E_charged_in_tRNA_Glu_GAA_elongated + 4 E_charged_in_tRNA_Glu_GAG_elongated + 4 F_charged_in_tRNA_Phe_UUC_elongated + 7 F_charged_in_tRNA_Phe_UUU_elongated + 10 G_charged_in_tRNA_Gly_GGA_elongated + 6 G_charged_in_tRNA_Gly_GGC_elongated + 2 G_charged_in_tRNA_Gly_GGG_elongated + 12 G_charged_in_tRNA_Gly_GGU_elongated + H_charged_in_tRNA_His_CAC_elongated + 10 H_charged_in_tRNA_His_CAU_elongated + 5 I_charged_in_tRNA_Ile_AUC_elongated + 17 I_charged_in_tRNA_Ile_AUU_elongated + 19 K_charged_in_tRNA_Lys_AAA_elongated + 2 K_charged_in_tRNA_Lys_AAG_elongated + 2 L_charged_in_tRNA_Leu_CUA_elongated + L_charged_in_tRNA_Leu_CUG_elongated + 9 L_charged_in_tRNA_Leu_CUU_elongated + 7 L_charged_in_tRNA_Leu_UUA_elongated + 3 L_charged_in_tRNA_Leu_UUG_elongated + 11 charged_in_tRNA_Met_AUG_elongated + N_charged_in_tRNA_Asn_AAC_elongated + 12 N_charged_in_tRNA_Asn_AAU_elongated + 8 P_charged_in_tRNA_Pro_CCA_elongated + 4 P_charged_in_tRNA_Pro_CCU_elongated + 9 Q_charged_in_tRNA_Gln_CAA_elongated + 2 Q_charged_in_tRNA_Gln_CAG_elongated + R_charged_in_tRNA_Arg_AGA_elongated + R_charged_in_tRNA_Arg_CGA_elongated + 2 R_charged_in_tRNA_Arg_CGC_elongated + R_charged_in_tRNA_Arg_CGG_elongated + 5 R_charged_in_tRNA_Arg_CGU_elongated + S_charged_in_tRNA_Ser_AGC_elongated + 7 S_charged_in_tRNA_Ser_AGU_elongated + 8 S_charged_in_tRNA_Ser_UCA_elongated + S_charged_in_tRNA_Ser_UCG_elongated + 3 S_charged_in_tRNA_Ser_UCU_elongated + 11 T_charged_in_tRNA_Thr_ACA_elongated + 2 T_charged_in_tRNA_Thr_ACC_elongated + 4 T_charged_in_tRNA_Thr_ACU_elongated + 9 V_charged_in_tRNA_Val_GUA_elongated + V_charged_in_tRNA_Val_GUC_elongated + 5 V_charged_in_tRNA_Val_GUG_elongated + 9 V_charged_in_tRNA_Val_GUU_elongated + 4 W_charged_in_tRNA_Trp_UGG_elongated + 3 Y_charged_in_tRNA_Tyr_UAC_elongated + 11 Y_charged_in_tRNA_Tyr_UAU_elongated + TU1G1R_2688_llmg_2233_initiated => 325 H2O + TU1G1R_2688_llmg_2233_elongated | cytosol | - | ribosome_70S_c | -
R_translation_termination_TU1G1R_2688_llmg_2233 | H2O + GTP C10H12N5O14P3 + TU1G1R_2688_llmg_2233_elongated => H+ + Phosphate + GDP C10H12N5O11P2 + llmg_2233_nascent | cytosol | - | RFRrf_UGA_Enzyme_c | -
R_translation_elongation_TU1G1R_2688_llmg_2234 | 15 A_charged_in_tRNA_Ala_GCA_elongated + 6 A_charged_in_tRNA_Ala_GCC_elongated + 4 A_charged_in_tRNA_Ala_GCG_elongated + 15 A_charged_in_tRNA_Ala_GCU_elongated + C_charged_in_tRNA_Cys_UGC_elongated + 2 C_charged_in_tRNA_Cys_UGU_elongated + 7 D_charged_in_tRNA_Asp_GAC_elongated + 23 D_charged_in_tRNA_Asp_GAU_elongated + 34 E_charged_in_tRNA_Glu_GAA_elongated + 7 E_charged_in_tRNA_Glu_GAG_elongated + 3 F_charged_in_tRNA_Phe_UUC_elongated + 20 F_charged_in_tRNA_Phe_UUU_elongated + 11 G_charged_in_tRNA_Gly_GGA_elongated + 3 G_charged_in_tRNA_Gly_GGC_elongated + 3 G_charged_in_tRNA_Gly_GGG_elongated + 9 G_charged_in_tRNA_Gly_GGU_elongated + 2 H_charged_in_tRNA_His_CAC_elongated + 20 H_charged_in_tRNA_His_CAU_elongated + 2 I_charged_in_tRNA_Ile_AUA_elongated + 32 I_charged_in_tRNA_Ile_AUU_elongated + 27 K_charged_in_tRNA_Lys_AAA_elongated + 5 K_charged_in_tRNA_Lys_AAG_elongated + 7 L_charged_in_tRNA_Leu_CUA_elongated + 3 L_charged_in_tRNA_Leu_CUC_elongated + 2 L_charged_in_tRNA_Leu_CUG_elongated + 16 L_charged_in_tRNA_Leu_CUU_elongated + 13 L_charged_in_tRNA_Leu_UUA_elongated + 8 L_charged_in_tRNA_Leu_UUG_elongated + 9 charged_in_tRNA_Met_AUG_elongated + 3 N_charged_in_tRNA_Asn_AAC_elongated + 29 N_charged_in_tRNA_Asn_AAU_elongated + 14 P_charged_in_tRNA_Pro_CCA_elongated + P_charged_in_tRNA_Pro_CCC_elongated + 2 P_charged_in_tRNA_Pro_CCG_elongated + 4 P_charged_in_tRNA_Pro_CCU_elongated + 20 Q_charged_in_tRNA_Gln_CAA_elongated + 5 Q_charged_in_tRNA_Gln_CAG_elongated + 3 R_charged_in_tRNA_Arg_AGA_elongated + 4 R_charged_in_tRNA_Arg_CGA_elongated + 2 R_charged_in_tRNA_Arg_CGC_elongated + R_charged_in_tRNA_Arg_CGG_elongated + 6 R_charged_in_tRNA_Arg_CGU_elongated + 7 S_charged_in_tRNA_Ser_AGU_elongated + 9 S_charged_in_tRNA_Ser_UCA_elongated + 2 S_charged_in_tRNA_Ser_UCC_elongated + 5 S_charged_in_tRNA_Ser_UCU_elongated + 6 T_charged_in_tRNA_Thr_ACA_elongated + T_charged_in_tRNA_Thr_ACC_elongated + 4 T_charged_in_tRNA_Thr_ACG_elongated + 8 T_charged_in_tRNA_Thr_ACU_elongated + 5 V_charged_in_tRNA_Val_GUA_elongated + 3 V_charged_in_tRNA_Val_GUC_elongated + 6 V_charged_in_tRNA_Val_GUG_elongated + 9 V_charged_in_tRNA_Val_GUU_elongated + 6 W_charged_in_tRNA_Trp_UGG_elongated + Y_charged_in_tRNA_Tyr_UAC_elongated + 17 Y_charged_in_tRNA_Tyr_UAU_elongated + TU1G1R_2688_llmg_2234_initiated => 492 H2O + TU1G1R_2688_llmg_2234_elongated | cytosol | - | ribosome_70S_c | -
R_translation_termination_TU1G1R_2688_llmg_2234 | H2O + GTP C10H12N5O14P3 + TU1G1R_2688_llmg_2234_elongated => H+ + Phosphate + GDP C10H12N5O11P2 + llmg_2234_nascent | cytosol | - | RFRrf_UAA_UAG_Enzyme_c | -
R_translation_elongation_TU1G1R_2688_llmg_2235 | 12 A_charged_in_tRNA_Ala_GCA_elongated + 6 A_charged_in_tRNA_Ala_GCC_elongated + A_charged_in_tRNA_Ala_GCG_elongated + 13 A_charged_in_tRNA_Ala_GCU_elongated + C_charged_in_tRNA_Cys_UGC_elongated + C_charged_in_tRNA_Cys_UGU_elongated + 5 D_charged_in_tRNA_Asp_GAC_elongated + 19 D_charged_in_tRNA_Asp_GAU_elongated + 36 E_charged_in_tRNA_Glu_GAA_elongated + E_charged_in_tRNA_Glu_GAG_elongated + 4 F_charged_in_tRNA_Phe_UUC_elongated + 14 F_charged_in_tRNA_Phe_UUU_elongated + 17 G_charged_in_tRNA_Gly_GGA_elongated + 4 G_charged_in_tRNA_Gly_GGC_elongated + 2 G_charged_in_tRNA_Gly_GGG_elongated + 13 G_charged_in_tRNA_Gly_GGU_elongated + H_charged_in_tRNA_His_CAC_elongated + 3 H_charged_in_tRNA_His_CAU_elongated + 2 I_charged_in_tRNA_Ile_AUA_elongated + 5 I_charged_in_tRNA_Ile_AUC_elongated + 15 I_charged_in_tRNA_Ile_AUU_elongated + 23 K_charged_in_tRNA_Lys_AAA_elongated + 5 K_charged_in_tRNA_Lys_AAG_elongated + 4 L_charged_in_tRNA_Leu_CUA_elongated + 2 L_charged_in_tRNA_Leu_CUC_elongated + 3 L_charged_in_tRNA_Leu_CUG_elongated + 14 L_charged_in_tRNA_Leu_CUU_elongated + 10 L_charged_in_tRNA_Leu_UUA_elongated + 11 L_charged_in_tRNA_Leu_UUG_elongated + 6 charged_in_tRNA_Met_AUG_elongated + 6 N_charged_in_tRNA_Asn_AAC_elongated + 14 N_charged_in_tRNA_Asn_AAU_elongated + 3 P_charged_in_tRNA_Pro_CCA_elongated + P_charged_in_tRNA_Pro_CCG_elongated + 4 P_charged_in_tRNA_Pro_CCU_elongated + 9 Q_charged_in_tRNA_Gln_CAA_elongated + R_charged_in_tRNA_Arg_AGA_elongated + 2 R_charged_in_tRNA_Arg_CGA_elongated + 3 R_charged_in_tRNA_Arg_CGG_elongated + 7 R_charged_in_tRNA_Arg_CGU_elongated + S_charged_in_tRNA_Ser_AGC_elongated + 3 S_charged_in_tRNA_Ser_AGU_elongated + 14 S_charged_in_tRNA_Ser_UCA_elongated + S_charged_in_tRNA_Ser_UCC_elongated + S_charged_in_tRNA_Ser_UCG_elongated + 3 S_charged_in_tRNA_Ser_UCU_elongated + 10 T_charged_in_tRNA_Thr_ACA_elongated + 2 T_charged_in_tRNA_Thr_ACC_elongated + 2 T_charged_in_tRNA_Thr_ACG_elongated + 9 T_charged_in_tRNA_Thr_ACU_elongated + 2 V_charged_in_tRNA_Val_GUA_elongated + 10 V_charged_in_tRNA_Val_GUC_elongated + V_charged_in_tRNA_Val_GUG_elongated + 20 V_charged_in_tRNA_Val_GUU_elongated + W_charged_in_tRNA_Trp_UGG_elongated + 6 Y_charged_in_tRNA_Tyr_UAC_elongated + 9 Y_charged_in_tRNA_Tyr_UAU_elongated + TU1G1R_2688_llmg_2235_initiated => 398 H2O + TU1G1R_2688_llmg_2235_elongated | cytosol | - | ribosome_70S_c | -
R_translation_termination_TU1G1R_2688_llmg_2235 | H2O + GTP C10H12N5O14P3 + TU1G1R_2688_llmg_2235_elongated => H+ + Phosphate + GDP C10H12N5O11P2 + llmg_2235_nascent | cytosol | - | RFRrf_UAA_UAG_Enzyme_c | -
R_translation_elongation_TU1G1R_2688_llmg_2236 | 3 A_charged_in_tRNA_Ala_GCA_elongated + 4 A_charged_in_tRNA_Ala_GCC_elongated + A_charged_in_tRNA_Ala_GCG_elongated + 8 A_charged_in_tRNA_Ala_GCU_elongated + C_charged_in_tRNA_Cys_UGU_elongated + 8 D_charged_in_tRNA_Asp_GAC_elongated + 21 D_charged_in_tRNA_Asp_GAU_elongated + 19 E_charged_in_tRNA_Glu_GAA_elongated + 4 E_charged_in_tRNA_Glu_GAG_elongated + 3 F_charged_in_tRNA_Phe_UUC_elongated + 11 F_charged_in_tRNA_Phe_UUU_elongated + 14 G_charged_in_tRNA_Gly_GGA_elongated + 2 G_charged_in_tRNA_Gly_GGC_elongated + 6 G_charged_in_tRNA_Gly_GGG_elongated + 7 G_charged_in_tRNA_Gly_GGU_elongated + 2 H_charged_in_tRNA_His_CAC_elongated + 10 H_charged_in_tRNA_His_CAU_elongated + I_charged_in_tRNA_Ile_AUA_elongated + 2 I_charged_in_tRNA_Ile_AUC_elongated + 19 I_charged_in_tRNA_Ile_AUU_elongated + 18 K_charged_in_tRNA_Lys_AAA_elongated + 4 K_charged_in_tRNA_Lys_AAG_elongated + 2 L_charged_in_tRNA_Leu_CUA_elongated + L_charged_in_tRNA_Leu_CUC_elongated + L_charged_in_tRNA_Leu_CUG_elongated + 4 L_charged_in_tRNA_Leu_CUU_elongated + 19 L_charged_in_tRNA_Leu_UUA_elongated + 3 L_charged_in_tRNA_Leu_UUG_elongated + 2 charged_in_tRNA_Met_AUG_elongated + 5 N_charged_in_tRNA_Asn_AAC_elongated + 13 N_charged_in_tRNA_Asn_AAU_elongated + 3 P_charged_in_tRNA_Pro_CCA_elongated + 4 P_charged_in_tRNA_Pro_CCC_elongated + 2 P_charged_in_tRNA_Pro_CCU_elongated + 16 Q_charged_in_tRNA_Gln_CAA_elongated + 3 Q_charged_in_tRNA_Gln_CAG_elongated + 2 R_charged_in_tRNA_Arg_AGA_elongated + R_charged_in_tRNA_Arg_CGC_elongated + 4 R_charged_in_tRNA_Arg_CGU_elongated + 6 S_charged_in_tRNA_Ser_AGC_elongated + 5 S_charged_in_tRNA_Ser_AGU_elongated + 5 S_charged_in_tRNA_Ser_UCA_elongated + 3 S_charged_in_tRNA_Ser_UCC_elongated + S_charged_in_tRNA_Ser_UCG_elongated + 6 S_charged_in_tRNA_Ser_UCU_elongated + 12 T_charged_in_tRNA_Thr_ACA_elongated + 6 T_charged_in_tRNA_Thr_ACC_elongated + 2 T_charged_in_tRNA_Thr_ACG_elongated + 4 T_charged_in_tRNA_Thr_ACU_elongated + 3 V_charged_in_tRNA_Val_GUA_elongated + 3 V_charged_in_tRNA_Val_GUC_elongated + V_charged_in_tRNA_Val_GUG_elongated + 14 V_charged_in_tRNA_Val_GUU_elongated + 3 W_charged_in_tRNA_Trp_UGG_elongated + 11 Y_charged_in_tRNA_Tyr_UAU_elongated + TU1G1R_2688_llmg_2236_initiated => 338 H2O + TU1G1R_2688_llmg_2236_elongated | cytosol | - | ribosome_70S_c | -
R_translation_termination_TU1G1R_2688_llmg_2236 | H2O + GTP C10H12N5O14P3 + TU1G1R_2688_llmg_2236_elongated => H+ + Phosphate + GDP C10H12N5O11P2 + llmg_2236_nascent | cytosol | - | RFRrf_UAA_UAG_Enzyme_c | -
R_translation_elongation_TU1G1R_268_llmg_0190 | 8 A_charged_in_tRNA_Ala_GCA_elongated + 4 A_charged_in_tRNA_Ala_GCC_elongated + 7 A_charged_in_tRNA_Ala_GCG_elongated + 17 A_charged_in_tRNA_Ala_GCU_elongated + 12 D_charged_in_tRNA_Asp_GAC_elongated + 19 D_charged_in_tRNA_Asp_GAU_elongated + 33 E_charged_in_tRNA_Glu_GAA_elongated + 5 E_charged_in_tRNA_Glu_GAG_elongated + 3 F_charged_in_tRNA_Phe_UUC_elongated + 17 F_charged_in_tRNA_Phe_UUU_elongated + 8 G_charged_in_tRNA_Gly_GGA_elongated + 8 G_charged_in_tRNA_Gly_GGC_elongated + 5 G_charged_in_tRNA_Gly_GGG_elongated + 18 G_charged_in_tRNA_Gly_GGU_elongated + 4 H_charged_in_tRNA_His_CAC_elongated + 10 H_charged_in_tRNA_His_CAU_elongated + 4 I_charged_in_tRNA_Ile_AUC_elongated + 27 I_charged_in_tRNA_Ile_AUU_elongated + 27 K_charged_in_tRNA_Lys_AAA_elongated + 6 K_charged_in_tRNA_Lys_AAG_elongated + 2 L_charged_in_tRNA_Leu_CUA_elongated + 5 L_charged_in_tRNA_Leu_CUC_elongated + 2 L_charged_in_tRNA_Leu_CUG_elongated + 9 L_charged_in_tRNA_Leu_CUU_elongated + 7 L_charged_in_tRNA_Leu_UUA_elongated + 13 L_charged_in_tRNA_Leu_UUG_elongated + 8 charged_in_tRNA_Met_AUG_elongated + 6 N_charged_in_tRNA_Asn_AAC_elongated + 17 N_charged_in_tRNA_Asn_AAU_elongated + 8 P_charged_in_tRNA_Pro_CCA_elongated + P_charged_in_tRNA_Pro_CCC_elongated + 3 P_charged_in_tRNA_Pro_CCG_elongated + 8 P_charged_in_tRNA_Pro_CCU_elongated + 11 Q_charged_in_tRNA_Gln_CAA_elongated + 2 Q_charged_in_tRNA_Gln_CAG_elongated + R_charged_in_tRNA_Arg_AGA_elongated + 5 R_charged_in_tRNA_Arg_CGA_elongated + 3 R_charged_in_tRNA_Arg_CGC_elongated + R_charged_in_tRNA_Arg_CGG_elongated + 7 R_charged_in_tRNA_Arg_CGU_elongated + 3 S_charged_in_tRNA_Ser_AGC_elongated + 4 S_charged_in_tRNA_Ser_AGU_elongated + 11 S_charged_in_tRNA_Ser_UCA_elongated + 2 S_charged_in_tRNA_Ser_UCC_elongated + 3 S_charged_in_tRNA_Ser_UCG_elongated + 3 S_charged_in_tRNA_Ser_UCU_elongated + 9 T_charged_in_tRNA_Thr_ACA_elongated + T_charged_in_tRNA_Thr_ACC_elongated + 4 T_charged_in_tRNA_Thr_ACG_elongated + 7 T_charged_in_tRNA_Thr_ACU_elongated + 3 V_charged_in_tRNA_Val_GUA_elongated + 8 V_charged_in_tRNA_Val_GUC_elongated + 13 V_charged_in_tRNA_Val_GUU_elongated + 14 W_charged_in_tRNA_Trp_UGG_elongated + 10 Y_charged_in_tRNA_Tyr_UAC_elongated + 21 Y_charged_in_tRNA_Tyr_UAU_elongated + TU1G1R_268_llmg_0190_initiated => 477 H2O + TU1G1R_268_llmg_0190_elongated | cytosol | - | ribosome_70S_c | -
R_translation_termination_TU1G1R_268_llmg_0190 | H2O + GTP C10H12N5O14P3 + TU1G1R_268_llmg_0190_elongated => H+ + Phosphate + GDP C10H12N5O11P2 + llmg_0190_nascent | cytosol | - | RFRrf_UAA_UAG_Enzyme_c | -
R_translation_elongation_TU1G1R_2690_llmg_2237 | 18 A_charged_in_tRNA_Ala_GCA_elongated + 10 A_charged_in_tRNA_Ala_GCC_elongated + 6 A_charged_in_tRNA_Ala_GCG_elongated + 12 A_charged_in_tRNA_Ala_GCU_elongated + 4 D_charged_in_tRNA_Asp_GAC_elongated + 7 D_charged_in_tRNA_Asp_GAU_elongated + 14 E_charged_in_tRNA_Glu_GAA_elongated + 2 E_charged_in_tRNA_Glu_GAG_elongated + 19 F_charged_in_tRNA_Phe_UUC_elongated + 18 F_charged_in_tRNA_Phe_UUU_elongated + 16 G_charged_in_tRNA_Gly_GGA_elongated + 2 G_charged_in_tRNA_Gly_GGC_elongated + 6 G_charged_in_tRNA_Gly_GGG_elongated + 18 G_charged_in_tRNA_Gly_GGU_elongated + 2 H_charged_in_tRNA_His_CAC_elongated + 4 H_charged_in_tRNA_His_CAU_elongated + I_charged_in_tRNA_Ile_AUA_elongated + 9 I_charged_in_tRNA_Ile_AUC_elongated + 38 I_charged_in_tRNA_Ile_AUU_elongated + 23 K_charged_in_tRNA_Lys_AAA_elongated + 2 K_charged_in_tRNA_Lys_AAG_elongated + 3 L_charged_in_tRNA_Leu_CUA_elongated + 6 L_charged_in_tRNA_Leu_CUC_elongated + L_charged_in_tRNA_Leu_CUG_elongated + 9 L_charged_in_tRNA_Leu_CUU_elongated + 14 L_charged_in_tRNA_Leu_UUA_elongated + 14 L_charged_in_tRNA_Leu_UUG_elongated + 16 charged_in_tRNA_Met_AUG_elongated + N_charged_in_tRNA_Asn_AAC_elongated + 10 N_charged_in_tRNA_Asn_AAU_elongated + 8 P_charged_in_tRNA_Pro_CCA_elongated + 3 P_charged_in_tRNA_Pro_CCU_elongated + 10 Q_charged_in_tRNA_Gln_CAA_elongated + 2 R_charged_in_tRNA_Arg_AGA_elongated + R_charged_in_tRNA_Arg_CGC_elongated + 2 R_charged_in_tRNA_Arg_CGG_elongated + 9 R_charged_in_tRNA_Arg_CGU_elongated + 3 S_charged_in_tRNA_Ser_AGU_elongated + 19 S_charged_in_tRNA_Ser_UCA_elongated + S_charged_in_tRNA_Ser_UCC_elongated + 2 S_charged_in_tRNA_Ser_UCG_elongated + 5 S_charged_in_tRNA_Ser_UCU_elongated + 16 T_charged_in_tRNA_Thr_ACA_elongated + 6 T_charged_in_tRNA_Thr_ACC_elongated + 3 T_charged_in_tRNA_Thr_ACG_elongated + 7 T_charged_in_tRNA_Thr_ACU_elongated + 8 V_charged_in_tRNA_Val_GUA_elongated + 7 V_charged_in_tRNA_Val_GUC_elongated + 5 V_charged_in_tRNA_Val_GUG_elongated + 17 V_charged_in_tRNA_Val_GUU_elongated + 6 W_charged_in_tRNA_Trp_UGG_elongated + 5 Y_charged_in_tRNA_Tyr_UAC_elongated + 11 Y_charged_in_tRNA_Tyr_UAU_elongated + TU1G1R_2690_llmg_2237_initiated => 461 H2O + TU1G1R_2690_llmg_2237_elongated | cytosol | - | ribosome_70S_c | -
R_translation_termination_TU1G1R_2690_llmg_2237 | H2O + GTP C10H12N5O14P3 + TU1G1R_2690_llmg_2237_elongated => H+ + Phosphate + GDP C10H12N5O11P2 + llmg_2237_nascent | cytosol | - | RFRrf_UAA_UAG_Enzyme_c | -
R_translation_elongation_TU1G1R_2694_llmg_2242 | 9 A_charged_in_tRNA_Ala_GCA_elongated + 3 A_charged_in_tRNA_Ala_GCC_elongated + 15 A_charged_in_tRNA_Ala_GCU_elongated + C_charged_in_tRNA_Cys_UGU_elongated + 6 D_charged_in_tRNA_Asp_GAC_elongated + 14 D_charged_in_tRNA_Asp_GAU_elongated + 23 E_charged_in_tRNA_Glu_GAA_elongated + 4 E_charged_in_tRNA_Glu_GAG_elongated + 2 F_charged_in_tRNA_Phe_UUC_elongated + 12 F_charged_in_tRNA_Phe_UUU_elongated + 10 G_charged_in_tRNA_Gly_GGA_elongated + 2 G_charged_in_tRNA_Gly_GGC_elongated + 3 G_charged_in_tRNA_Gly_GGG_elongated + 9 G_charged_in_tRNA_Gly_GGU_elongated + 2 H_charged_in_tRNA_His_CAC_elongated + 7 H_charged_in_tRNA_His_CAU_elongated + 2 I_charged_in_tRNA_Ile_AUA_elongated + 2 I_charged_in_tRNA_Ile_AUC_elongated + 15 I_charged_in_tRNA_Ile_AUU_elongated + 26 K_charged_in_tRNA_Lys_AAA_elongated + 3 K_charged_in_tRNA_Lys_AAG_elongated + 4 L_charged_in_tRNA_Leu_CUA_elongated + 3 L_charged_in_tRNA_Leu_CUC_elongated + 4 L_charged_in_tRNA_Leu_CUG_elongated + 5 L_charged_in_tRNA_Leu_CUU_elongated + 16 L_charged_in_tRNA_Leu_UUA_elongated + 5 L_charged_in_tRNA_Leu_UUG_elongated + 4 charged_in_tRNA_Met_AUG_elongated + N_charged_in_tRNA_Asn_AAC_elongated + 14 N_charged_in_tRNA_Asn_AAU_elongated + 4 P_charged_in_tRNA_Pro_CCA_elongated + 6 P_charged_in_tRNA_Pro_CCU_elongated + 7 Q_charged_in_tRNA_Gln_CAA_elongated + 4 Q_charged_in_tRNA_Gln_CAG_elongated + 3 R_charged_in_tRNA_Arg_AGA_elongated + 3 R_charged_in_tRNA_Arg_CGA_elongated + R_charged_in_tRNA_Arg_CGC_elongated + R_charged_in_tRNA_Arg_CGG_elongated + R_charged_in_tRNA_Arg_CGU_elongated + 2 S_charged_in_tRNA_Ser_AGU_elongated + 6 S_charged_in_tRNA_Ser_UCA_elongated + 4 S_charged_in_tRNA_Ser_UCU_elongated + 12 T_charged_in_tRNA_Thr_ACA_elongated + 2 T_charged_in_tRNA_Thr_ACC_elongated + 2 T_charged_in_tRNA_Thr_ACG_elongated + 7 T_charged_in_tRNA_Thr_ACU_elongated + V_charged_in_tRNA_Val_GUA_elongated + 3 V_charged_in_tRNA_Val_GUC_elongated + 2 V_charged_in_tRNA_Val_GUG_elongated + 10 V_charged_in_tRNA_Val_GUU_elongated + 5 W_charged_in_tRNA_Trp_UGG_elongated + Y_charged_in_tRNA_Tyr_UAC_elongated + 11 Y_charged_in_tRNA_Tyr_UAU_elongated + TU1G1R_2694_llmg_2242_initiated => 324 H2O + TU1G1R_2694_llmg_2242_elongated | cytosol | - | ribosome_70S_c | -
R_translation_termination_TU1G1R_2694_llmg_2242 | H2O + GTP C10H12N5O14P3 + TU1G1R_2694_llmg_2242_elongated => H+ + Phosphate + GDP C10H12N5O11P2 + llmg_2242_nascent | cytosol | - | RFRrf_UAA_UAG_Enzyme_c | -